1-acyl-sn-glycerol-3-phosphate acyltransferase alpha (gene AGPAT1, UniProt Q99943, HMDBP01581, locus 6p21.3); also called 1-AGP acyltransferase 1, 1-AGPAT 1, 1-acylglycerol-3-phosphate O-acyltransferase 1, LPAAT-alpha, Lysophosphatidic acid acyltransferase alpha, Protein G15 (part 86 of 96)

Organism: Homo sapiens

Pathways:
De Novo Triacylglycerol Biosynthesis TG(i-20:0/18:0/i-17:0) (SMP40063); De Novo Triacylglycerol Biosynthesis TG(i-20:0/18:0/i-18:0) (SMP40064); De Novo Triacylglycerol Biosynthesis TG(i-20:0/18:0/i-19:0) (SMP40065); De Novo Triacylglycerol Biosynthesis TG(i-20:0/18:0/i-21:0) (SMP40066); De Novo Triacylglycerol Biosynthesis TG(i-20:0/18:0/i-22:0) (SMP40067); De Novo Triacylglycerol Biosynthesis TG(i-20:0/18:0/i-24:0) (SMP40068); De Novo Triacylglycerol Biosynthesis TG(i-20:0/19:0/10:0) (SMP40069); De Novo Triacylglycerol Biosynthesis TG(i-20:0/19:0/12:0) (SMP40070); De Novo Triacylglycerol Biosynthesis TG(i-20:0/19:0/13:0) (SMP40071); De Novo Triacylglycerol Biosynthesis TG(i-20:0/19:0/14:0) (SMP40072); De Novo Triacylglycerol Biosynthesis TG(i-20:0/19:0/15:0) (SMP40073); De Novo Triacylglycerol Biosynthesis TG(i-20:0/19:0/16:0) (SMP40074); De Novo Triacylglycerol Biosynthesis TG(i-20:0/19:0/17:0) (SMP40075); De Novo Triacylglycerol Biosynthesis TG(i-20:0/19:0/18:0) (SMP40076); De Novo Triacylglycerol Biosynthesis TG(i-20:0/19:0/19:0) (SMP40077); De Novo Triacylglycerol Biosynthesis TG(i-20:0/19:0/20:0) (SMP40078); De Novo Triacylglycerol Biosynthesis TG(i-20:0/19:0/21:0) (SMP40079); De Novo Triacylglycerol Biosynthesis TG(i-20:0/19:0/22:0) (SMP40080); De Novo Triacylglycerol Biosynthesis TG(i-20:0/19:0/8:0) (SMP40081); De Novo Triacylglycerol Biosynthesis TG(i-20:0/19:0/a-13:0) (SMP40082); De Novo Triacylglycerol Biosynthesis TG(i-20:0/19:0/a-15:0) (SMP40083); De Novo Triacylglycerol Biosynthesis TG(i-20:0/19:0/a-17:0) (SMP40084); De Novo Triacylglycerol Biosynthesis TG(i-20:0/19:0/a-21:0) (SMP40085); De Novo Triacylglycerol Biosynthesis TG(i-20:0/19:0/a-25:0) (SMP40086); De Novo Triacylglycerol Biosynthesis TG(i-20:0/19:0/i-12:0) (SMP40087); De Novo Triacylglycerol Biosynthesis TG(i-20:0/19:0/i-13:0) (SMP40088); De Novo Triacylglycerol Biosynthesis TG(i-20:0/19:0/i-14:0) (SMP40089); De Novo Triacylglycerol Biosynthesis TG(i-20:0/19:0/i-15:0) (SMP40090); De Novo Triacylglycerol Biosynthesis TG(i-20:0/19:0/i-16:0) (SMP40091); De Novo Triacylglycerol Biosynthesis TG(i-20:0/19:0/i-17:0) (SMP40092); De Novo Triacylglycerol Biosynthesis TG(i-20:0/19:0/i-18:0) (SMP40093); De Novo Triacylglycerol Biosynthesis TG(i-20:0/19:0/i-19:0) (SMP40094); De Novo Triacylglycerol Biosynthesis TG(i-20:0/19:0/i-21:0) (SMP40095); De Novo Triacylglycerol Biosynthesis TG(i-20:0/19:0/i-22:0) (SMP40096); De Novo Triacylglycerol Biosynthesis TG(i-20:0/19:0/i-24:0) (SMP40097); De Novo Triacylglycerol Biosynthesis TG(i-20:0/20:0/10:0) (SMP40098); De Novo Triacylglycerol Biosynthesis TG(i-20:0/20:0/12:0) (SMP40099); De Novo Triacylglycerol Biosynthesis TG(i-20:0/20:0/13:0) (SMP40100); De Novo Triacylglycerol Biosynthesis TG(i-20:0/20:0/14:0) (SMP40101); De Novo Triacylglycerol Biosynthesis TG(i-20:0/20:0/15:0) (SMP40102); De Novo Triacylglycerol Biosynthesis TG(i-20:0/20:0/16:0) (SMP40103); De Novo Triacylglycerol Biosynthesis TG(i-20:0/20:0/17:0) (SMP40104); De Novo Triacylglycerol Biosynthesis TG(i-20:0/20:0/18:0) (SMP40105); De Novo Triacylglycerol Biosynthesis TG(i-20:0/20:0/19:0) (SMP40106); De Novo Triacylglycerol Biosynthesis TG(i-20:0/20:0/20:0) (SMP40107); De Novo Triacylglycerol Biosynthesis TG(i-20:0/20:0/21:0) (SMP40108); De Novo Triacylglycerol Biosynthesis TG(i-20:0/20:0/22:0) (SMP40109); De Novo Triacylglycerol Biosynthesis TG(i-20:0/20:0/8:0) (SMP40110); De Novo Triacylglycerol Biosynthesis TG(i-20:0/20:0/a-13:0) (SMP40111); De Novo Triacylglycerol Biosynthesis TG(i-20:0/20:0/a-15:0) (SMP40112); De Novo Triacylglycerol Biosynthesis TG(i-20:0/20:0/a-17:0) (SMP40113); De Novo Triacylglycerol Biosynthesis TG(i-20:0/20:0/a-21:0) (SMP40114); De Novo Triacylglycerol Biosynthesis TG(i-20:0/20:0/a-25:0) (SMP40115); De Novo Triacylglycerol Biosynthesis TG(i-20:0/20:0/i-12:0) (SMP40116); De Novo Triacylglycerol Biosynthesis TG(i-20:0/20:0/i-13:0) (SMP40117); De Novo Triacylglycerol Biosynthesis TG(i-20:0/20:0/i-14:0) (SMP40118); De Novo Triacylglycerol Biosynthesis TG(i-20:0/20:0/i-15:0) (SMP40119); De Novo Triacylglycerol Biosynthesis TG(i-20:0/20:0/i-16:0) (SMP40120); De Novo Triacylglycerol Biosynthesis TG(i-20:0/20:0/i-17:0) (SMP40121); De Novo Triacylglycerol Biosynthesis TG(i-20:0/20:0/i-18:0) (SMP40122); De Novo Triacylglycerol Biosynthesis TG(i-20:0/20:0/i-19:0) (SMP40123); De Novo Triacylglycerol Biosynthesis TG(i-20:0/20:0/i-21:0) (SMP40124); De Novo Triacylglycerol Biosynthesis TG(i-20:0/20:0/i-22:0) (SMP40125); De Novo Triacylglycerol Biosynthesis TG(i-20:0/20:0/i-24:0) (SMP40126); De Novo Triacylglycerol Biosynthesis TG(i-20:0/21:0/10:0) (SMP40127); De Novo Triacylglycerol Biosynthesis TG(i-20:0/21:0/12:0) (SMP40128); De Novo Triacylglycerol Biosynthesis TG(i-20:0/21:0/13:0) (SMP40129); De Novo Triacylglycerol Biosynthesis TG(i-20:0/21:0/14:0) (SMP40130); De Novo Triacylglycerol Biosynthesis TG(i-20:0/21:0/15:0) (SMP40131); De Novo Triacylglycerol Biosynthesis TG(i-20:0/21:0/16:0) (SMP40132); De Novo Triacylglycerol Biosynthesis TG(i-20:0/21:0/17:0) (SMP40133); De Novo Triacylglycerol Biosynthesis TG(i-20:0/21:0/18:0) (SMP40134); De Novo Triacylglycerol Biosynthesis TG(i-20:0/21:0/19:0) (SMP40135); De Novo Triacylglycerol Biosynthesis TG(i-20:0/21:0/20:0) (SMP40136); De Novo Triacylglycerol Biosynthesis TG(i-20:0/21:0/21:0) (SMP40137); De Novo Triacylglycerol Biosynthesis TG(i-20:0/21:0/22:0) (SMP40138); De Novo Triacylglycerol Biosynthesis TG(i-20:0/21:0/8:0) (SMP40139); De Novo Triacylglycerol Biosynthesis TG(i-20:0/21:0/a-13:0) (SMP40140); De Novo Triacylglycerol Biosynthesis TG(i-20:0/21:0/a-15:0) (SMP40141); De Novo Triacylglycerol Biosynthesis TG(i-20:0/21:0/a-17:0) (SMP40142); De Novo Triacylglycerol Biosynthesis TG(i-20:0/21:0/a-21:0) (SMP40143); De Novo Triacylglycerol Biosynthesis TG(i-20:0/21:0/a-25:0) (SMP40144); De Novo Triacylglycerol Biosynthesis TG(i-20:0/21:0/i-12:0) (SMP40145); De Novo Triacylglycerol Biosynthesis TG(i-20:0/21:0/i-13:0) (SMP40146); De Novo Triacylglycerol Biosynthesis TG(i-20:0/21:0/i-14:0) (SMP40147); De Novo Triacylglycerol Biosynthesis TG(i-20:0/21:0/i-15:0) (SMP40148); De Novo Triacylglycerol Biosynthesis TG(i-20:0/21:0/i-16:0) (SMP40149); De Novo Triacylglycerol Biosynthesis TG(i-20:0/21:0/i-17:0) (SMP40150); De Novo Triacylglycerol Biosynthesis TG(i-20:0/21:0/i-18:0) (SMP40151); De Novo Triacylglycerol Biosynthesis TG(i-20:0/21:0/i-19:0) (SMP40152); De Novo Triacylglycerol Biosynthesis TG(i-20:0/21:0/i-21:0) (SMP40153); De Novo Triacylglycerol Biosynthesis TG(i-20:0/21:0/i-22:0) (SMP40154); De Novo Triacylglycerol Biosynthesis TG(i-20:0/21:0/i-24:0) (SMP40155); De Novo Triacylglycerol Biosynthesis TG(i-20:0/22:0/10:0) (SMP40156); De Novo Triacylglycerol Biosynthesis TG(i-20:0/22:0/12:0) (SMP40157); De Novo Triacylglycerol Biosynthesis TG(i-20:0/22:0/13:0) (SMP40158); De Novo Triacylglycerol Biosynthesis TG(i-20:0/22:0/14:0) (SMP40159); De Novo Triacylglycerol Biosynthesis TG(i-20:0/22:0/15:0) (SMP40160); De Novo Triacylglycerol Biosynthesis TG(i-20:0/22:0/16:0) (SMP40161); De Novo Triacylglycerol Biosynthesis TG(i-20:0/22:0/17:0) (SMP40162); De Novo Triacylglycerol Biosynthesis TG(i-20:0/22:0/18:0) (SMP40163); De Novo Triacylglycerol Biosynthesis TG(i-20:0/22:0/19:0) (SMP40164); De Novo Triacylglycerol Biosynthesis TG(i-20:0/22:0/20:0) (SMP40165); De Novo Triacylglycerol Biosynthesis TG(i-20:0/22:0/21:0) (SMP40166); De Novo Triacylglycerol Biosynthesis TG(i-20:0/22:0/22:0) (SMP40167); De Novo Triacylglycerol Biosynthesis TG(i-20:0/22:0/8:0) (SMP40168); De Novo Triacylglycerol Biosynthesis TG(i-20:0/22:0/a-13:0) (SMP40169); De Novo Triacylglycerol Biosynthesis TG(i-20:0/22:0/a-15:0) (SMP40170); De Novo Triacylglycerol Biosynthesis TG(i-20:0/22:0/a-17:0) (SMP40171); De Novo Triacylglycerol Biosynthesis TG(i-20:0/22:0/a-21:0) (SMP40172); De Novo Triacylglycerol Biosynthesis TG(i-20:0/22:0/a-25:0) (SMP40173); De Novo Triacylglycerol Biosynthesis TG(i-20:0/22:0/i-12:0) (SMP40174); De Novo Triacylglycerol Biosynthesis TG(i-20:0/22:0/i-13:0) (SMP40175); De Novo Triacylglycerol Biosynthesis TG(i-20:0/22:0/i-14:0) (SMP40176); De Novo Triacylglycerol Biosynthesis TG(i-20:0/22:0/i-15:0) (SMP40177); De Novo Triacylglycerol Biosynthesis TG(i-20:0/22:0/i-16:0) (SMP40178); De Novo Triacylglycerol Biosynthesis TG(i-20:0/22:0/i-17:0) (SMP40179); De Novo Triacylglycerol Biosynthesis TG(i-20:0/22:0/i-18:0) (SMP40180); De Novo Triacylglycerol Biosynthesis TG(i-20:0/22:0/i-19:0) (SMP40181); De Novo Triacylglycerol Biosynthesis TG(i-20:0/22:0/i-21:0) (SMP40182); De Novo Triacylglycerol Biosynthesis TG(i-20:0/22:0/i-22:0) (SMP40183); De Novo Triacylglycerol Biosynthesis TG(i-20:0/22:0/i-24:0) (SMP40184); De Novo Triacylglycerol Biosynthesis TG(i-20:0/8:0/10:0) (SMP40185); De Novo Triacylglycerol Biosynthesis TG(i-20:0/8:0/12:0) (SMP40186); De Novo Triacylglycerol Biosynthesis TG(i-20:0/8:0/13:0) (SMP40187); De Novo Triacylglycerol Biosynthesis TG(i-20:0/8:0/14:0) (SMP40188); De Novo Triacylglycerol Biosynthesis TG(i-20:0/8:0/15:0) (SMP40189); De Novo Triacylglycerol Biosynthesis TG(i-20:0/8:0/16:0) (SMP40190); De Novo Triacylglycerol Biosynthesis TG(i-20:0/8:0/17:0) (SMP40191); De Novo Triacylglycerol Biosynthesis TG(i-20:0/8:0/18:0) (SMP40192); De Novo Triacylglycerol Biosynthesis TG(i-20:0/8:0/19:0) (SMP40193); De Novo Triacylglycerol Biosynthesis TG(i-20:0/8:0/20:0) (SMP40194); De Novo Triacylglycerol Biosynthesis TG(i-20:0/8:0/21:0) (SMP40195); De Novo Triacylglycerol Biosynthesis TG(i-20:0/8:0/22:0) (SMP40196); De Novo Triacylglycerol Biosynthesis TG(i-20:0/8:0/8:0) (SMP40197); De Novo Triacylglycerol Biosynthesis TG(i-20:0/8:0/a-13:0) (SMP40198); De Novo Triacylglycerol Biosynthesis TG(i-20:0/8:0/a-15:0) (SMP40199); De Novo Triacylglycerol Biosynthesis TG(i-20:0/8:0/a-17:0) (SMP40200); De Novo Triacylglycerol Biosynthesis TG(i-20:0/8:0/a-21:0) (SMP40201); De Novo Triacylglycerol Biosynthesis TG(i-20:0/8:0/a-25:0) (SMP40202); De Novo Triacylglycerol Biosynthesis TG(i-20:0/8:0/i-12:0) (SMP40203); De Novo Triacylglycerol Biosynthesis TG(i-20:0/8:0/i-13:0) (SMP40204); De Novo Triacylglycerol Biosynthesis TG(i-20:0/8:0/i-14:0) (SMP40205); De Novo Triacylglycerol Biosynthesis TG(i-20:0/8:0/i-15:0) (SMP40206); De Novo Triacylglycerol Biosynthesis TG(i-20:0/8:0/i-16:0) (SMP40207); De Novo Triacylglycerol Biosynthesis TG(i-20:0/8:0/i-17:0) (SMP40208); De Novo Triacylglycerol Biosynthesis TG(i-20:0/8:0/i-18:0) (SMP40209); De Novo Triacylglycerol Biosynthesis TG(i-20:0/8:0/i-19:0) (SMP40210); De Novo Triacylglycerol Biosynthesis TG(i-20:0/8:0/i-21:0) (SMP40211); De Novo Triacylglycerol Biosynthesis TG(i-20:0/8:0/i-22:0) (SMP40212); De Novo Triacylglycerol Biosynthesis TG(i-20:0/8:0/i-24:0) (SMP40213); De Novo Triacylglycerol Biosynthesis TG(i-20:0/a-13:0/10:0) (SMP40214); De Novo Triacylglycerol Biosynthesis TG(i-20:0/a-13:0/12:0) (SMP40215); De Novo Triacylglycerol Biosynthesis TG(i-20:0/a-13:0/13:0) (SMP40216); De Novo Triacylglycerol Biosynthesis TG(i-20:0/a-13:0/14:0) (SMP40217); De Novo Triacylglycerol Biosynthesis TG(i-20:0/a-13:0/15:0) (SMP40218); De Novo Triacylglycerol Biosynthesis TG(i-20:0/a-13:0/16:0) (SMP40219); De Novo Triacylglycerol Biosynthesis TG(i-20:0/a-13:0/17:0) (SMP40220); De Novo Triacylglycerol Biosynthesis TG(i-20:0/a-13:0/18:0) (SMP40221); De Novo Triacylglycerol Biosynthesis TG(i-20:0/a-13:0/19:0) (SMP40222); De Novo Triacylglycerol Biosynthesis TG(i-20:0/a-13:0/20:0) (SMP40223); De Novo Triacylglycerol Biosynthesis TG(i-20:0/a-13:0/21:0) (SMP40224); De Novo Triacylglycerol Biosynthesis TG(i-20:0/a-13:0/22:0) (SMP40225); De Novo Triacylglycerol Biosynthesis TG(i-20:0/a-13:0/8:0) (SMP40226); De Novo Triacylglycerol Biosynthesis TG(i-20:0/a-13:0/a-13:0) (SMP40227); De Novo Triacylglycerol Biosynthesis TG(i-20:0/a-13:0/a-15:0) (SMP40228); De Novo Triacylglycerol Biosynthesis TG(i-20:0/a-13:0/a-17:0) (SMP40229); De Novo Triacylglycerol Biosynthesis TG(i-20:0/a-13:0/a-21:0) (SMP40230); De Novo Triacylglycerol Biosynthesis TG(i-20:0/a-13:0/a-25:0) (SMP40231); De Novo Triacylglycerol Biosynthesis TG(i-20:0/a-13:0/i-12:0) (SMP40232); De Novo Triacylglycerol Biosynthesis TG(i-20:0/a-13:0/i-13:0) (SMP40233); De Novo Triacylglycerol Biosynthesis TG(i-20:0/a-13:0/i-14:0) (SMP40234); De Novo Triacylglycerol Biosynthesis TG(i-20:0/a-13:0/i-15:0) (SMP40235); De Novo Triacylglycerol Biosynthesis TG(i-20:0/a-13:0/i-16:0) (SMP40236); De Novo Triacylglycerol Biosynthesis TG(i-20:0/a-13:0/i-17:0) (SMP40237); De Novo Triacylglycerol Biosynthesis TG(i-20:0/a-13:0/i-18:0) (SMP40238); De Novo Triacylglycerol Biosynthesis TG(i-20:0/a-13:0/i-19:0) (SMP40239); De Novo Triacylglycerol Biosynthesis TG(i-20:0/a-13:0/i-21:0) (SMP40240); De Novo Triacylglycerol Biosynthesis TG(i-20:0/a-13:0/i-22:0) (SMP40241); De Novo Triacylglycerol Biosynthesis TG(i-20:0/a-13:0/i-24:0) (SMP40242); De Novo Triacylglycerol Biosynthesis TG(i-20:0/a-15:0/10:0) (SMP40243); De Novo Triacylglycerol Biosynthesis TG(i-20:0/a-15:0/12:0) (SMP40244); De Novo Triacylglycerol Biosynthesis TG(i-20:0/a-15:0/13:0) (SMP40245); De Novo Triacylglycerol Biosynthesis TG(i-20:0/a-15:0/14:0) (SMP40246); De Novo Triacylglycerol Biosynthesis TG(i-20:0/a-15:0/15:0) (SMP40247); De Novo Triacylglycerol Biosynthesis TG(i-20:0/a-15:0/16:0) (SMP40248); De Novo Triacylglycerol Biosynthesis TG(i-20:0/a-15:0/17:0) (SMP40249); De Novo Triacylglycerol Biosynthesis TG(i-20:0/a-15:0/18:0) (SMP40250); De Novo Triacylglycerol Biosynthesis TG(i-20:0/a-15:0/19:0) (SMP40251); De Novo Triacylglycerol Biosynthesis TG(i-20:0/a-15:0/20:0) (SMP40252); De Novo Triacylglycerol Biosynthesis TG(i-20:0/a-15:0/21:0) (SMP40253); De Novo Triacylglycerol Biosynthesis TG(i-20:0/a-15:0/22:0) (SMP40254); De Novo Triacylglycerol Biosynthesis TG(i-20:0/a-15:0/8:0) (SMP40255); De Novo Triacylglycerol Biosynthesis TG(i-20:0/a-15:0/a-13:0) (SMP40256); De Novo Triacylglycerol Biosynthesis TG(i-20:0/a-15:0/a-15:0) (SMP40257); De Novo Triacylglycerol Biosynthesis TG(i-20:0/a-15:0/a-17:0) (SMP40258); De Novo Triacylglycerol Biosynthesis TG(i-20:0/a-15:0/a-21:0) (SMP40259); De Novo Triacylglycerol Biosynthesis TG(i-20:0/a-15:0/a-25:0) (SMP40260); De Novo Triacylglycerol Biosynthesis TG(i-20:0/a-15:0/i-12:0) (SMP40261); De Novo Triacylglycerol Biosynthesis TG(i-20:0/a-15:0/i-13:0) (SMP40262); De Novo Triacylglycerol Biosynthesis TG(i-20:0/a-15:0/i-14:0) (SMP40263); De Novo Triacylglycerol Biosynthesis TG(i-20:0/a-15:0/i-15:0) (SMP40264); De Novo Triacylglycerol Biosynthesis TG(i-20:0/a-15:0/i-16:0) (SMP40265); De Novo Triacylglycerol Biosynthesis TG(i-20:0/a-15:0/i-17:0) (SMP40266); De Novo Triacylglycerol Biosynthesis TG(i-20:0/a-15:0/i-18:0) (SMP40267); De Novo Triacylglycerol Biosynthesis TG(i-20:0/a-15:0/i-19:0) (SMP40268); De Novo Triacylglycerol Biosynthesis TG(i-20:0/a-15:0/i-21:0) (SMP40269); De Novo Triacylglycerol Biosynthesis TG(i-20:0/a-15:0/i-22:0) (SMP40270); De Novo Triacylglycerol Biosynthesis TG(i-20:0/a-15:0/i-24:0) (SMP40271); De Novo Triacylglycerol Biosynthesis TG(i-20:0/a-17:0/10:0) (SMP40272); De Novo Triacylglycerol Biosynthesis TG(i-20:0/a-17:0/12:0) (SMP40273); De Novo Triacylglycerol Biosynthesis TG(i-20:0/a-17:0/13:0) (SMP40274); De Novo Triacylglycerol Biosynthesis TG(i-20:0/a-17:0/14:0) (SMP40275); De Novo Triacylglycerol Biosynthesis TG(i-20:0/a-17:0/15:0) (SMP40276); De Novo Triacylglycerol Biosynthesis TG(i-20:0/a-17:0/16:0) (SMP40277); De Novo Triacylglycerol Biosynthesis TG(i-20:0/a-17:0/17:0) (SMP40278); De Novo Triacylglycerol Biosynthesis TG(i-20:0/a-17:0/18:0) (SMP40279); De Novo Triacylglycerol Biosynthesis TG(i-20:0/a-17:0/19:0) (SMP40280); De Novo Triacylglycerol Biosynthesis TG(i-20:0/a-17:0/20:0) (SMP40281); De Novo Triacylglycerol Biosynthesis TG(i-20:0/a-17:0/21:0) (SMP40282); De Novo Triacylglycerol Biosynthesis TG(i-20:0/a-17:0/22:0) (SMP40283); De Novo Triacylglycerol Biosynthesis TG(i-20:0/a-17:0/8:0) (SMP40284); De Novo Triacylglycerol Biosynthesis TG(i-20:0/a-17:0/a-13:0) (SMP40285); De Novo Triacylglycerol Biosynthesis TG(i-20:0/a-17:0/a-15:0) (SMP40286); De Novo Triacylglycerol Biosynthesis TG(i-20:0/a-17:0/a-17:0) (SMP40287); De Novo Triacylglycerol Biosynthesis TG(i-20:0/a-17:0/a-21:0) (SMP40288); De Novo Triacylglycerol Biosynthesis TG(i-20:0/a-17:0/a-25:0) (SMP40289); De Novo Triacylglycerol Biosynthesis TG(i-20:0/a-17:0/i-12:0) (SMP40290); De Novo Triacylglycerol Biosynthesis TG(i-20:0/a-17:0/i-13:0) (SMP40291); De Novo Triacylglycerol Biosynthesis TG(i-20:0/a-17:0/i-14:0) (SMP40292); De Novo Triacylglycerol Biosynthesis TG(i-20:0/a-17:0/i-15:0) (SMP40293); De Novo Triacylglycerol Biosynthesis TG(i-20:0/a-17:0/i-16:0) (SMP40294); De Novo Triacylglycerol Biosynthesis TG(i-20:0/a-17:0/i-17:0) (SMP40295); De Novo Triacylglycerol Biosynthesis TG(i-20:0/a-17:0/i-18:0) (SMP40296); De Novo Triacylglycerol Biosynthesis TG(i-20:0/a-17:0/i-19:0) (SMP40297); De Novo Triacylglycerol Biosynthesis TG(i-20:0/a-17:0/i-21:0) (SMP40298); De Novo Triacylglycerol Biosynthesis TG(i-20:0/a-17:0/i-22:0) (SMP40299); De Novo Triacylglycerol Biosynthesis TG(i-20:0/a-17:0/i-24:0) (SMP40300); De Novo Triacylglycerol Biosynthesis TG(i-20:0/a-21:0/10:0) (SMP40301); De Novo Triacylglycerol Biosynthesis TG(i-20:0/a-21:0/12:0) (SMP40302); De Novo Triacylglycerol Biosynthesis TG(i-20:0/a-21:0/13:0) (SMP40303); De Novo Triacylglycerol Biosynthesis TG(i-20:0/a-21:0/14:0) (SMP40304); De Novo Triacylglycerol Biosynthesis TG(i-20:0/a-21:0/15:0) (SMP40305); De Novo Triacylglycerol Biosynthesis TG(i-20:0/a-21:0/16:0) (SMP40306); De Novo Triacylglycerol Biosynthesis TG(i-20:0/a-21:0/17:0) (SMP40307); De Novo Triacylglycerol Biosynthesis TG(i-20:0/a-21:0/18:0) (SMP40308); De Novo Triacylglycerol Biosynthesis TG(i-20:0/a-21:0/19:0) (SMP40309); De Novo Triacylglycerol Biosynthesis TG(i-20:0/a-21:0/20:0) (SMP40310); De Novo Triacylglycerol Biosynthesis TG(i-20:0/a-21:0/21:0) (SMP40311); De Novo Triacylglycerol Biosynthesis TG(i-20:0/a-21:0/22:0) (SMP40312); De Novo Triacylglycerol Biosynthesis TG(i-20:0/a-21:0/8:0) (SMP40313); De Novo Triacylglycerol Biosynthesis TG(i-20:0/a-21:0/a-13:0) (SMP40314); De Novo Triacylglycerol Biosynthesis TG(i-20:0/a-21:0/a-15:0) (SMP40315); De Novo Triacylglycerol Biosynthesis TG(i-20:0/a-21:0/a-17:0) (SMP40316); De Novo Triacylglycerol Biosynthesis TG(i-20:0/a-21:0/a-21:0) (SMP40317); De Novo Triacylglycerol Biosynthesis TG(i-20:0/a-21:0/a-25:0) (SMP40318); De Novo Triacylglycerol Biosynthesis TG(i-20:0/a-21:0/i-12:0) (SMP40319); De Novo Triacylglycerol Biosynthesis TG(i-20:0/a-21:0/i-13:0) (SMP40320); De Novo Triacylglycerol Biosynthesis TG(i-20:0/a-21:0/i-14:0) (SMP40321); De Novo Triacylglycerol Biosynthesis TG(i-20:0/a-21:0/i-15:0) (SMP40322); De Novo Triacylglycerol Biosynthesis TG(i-20:0/a-21:0/i-16:0) (SMP40323); De Novo Triacylglycerol Biosynthesis TG(i-20:0/a-21:0/i-17:0) (SMP40324); De Novo Triacylglycerol Biosynthesis TG(i-20:0/a-21:0/i-18:0) (SMP40325); De Novo Triacylglycerol Biosynthesis TG(i-20:0/a-21:0/i-19:0) (SMP40326); De Novo Triacylglycerol Biosynthesis TG(i-20:0/a-21:0/i-21:0) (SMP40327); De Novo Triacylglycerol Biosynthesis TG(i-20:0/a-21:0/i-22:0) (SMP40328); De Novo Triacylglycerol Biosynthesis TG(i-20:0/a-21:0/i-24:0) (SMP40329); De Novo Triacylglycerol Biosynthesis TG(i-20:0/a-25:0/10:0) (SMP40330); De Novo Triacylglycerol Biosynthesis TG(i-20:0/a-25:0/12:0) (SMP40331); De Novo Triacylglycerol Biosynthesis TG(i-20:0/a-25:0/13:0) (SMP40332); De Novo Triacylglycerol Biosynthesis TG(i-20:0/a-25:0/14:0) (SMP40333); De Novo Triacylglycerol Biosynthesis TG(i-20:0/a-25:0/15:0) (SMP40334); De Novo Triacylglycerol Biosynthesis TG(i-20:0/a-25:0/16:0) (SMP40335); De Novo Triacylglycerol Biosynthesis TG(i-20:0/a-25:0/17:0) (SMP40336); De Novo Triacylglycerol Biosynthesis TG(i-20:0/a-25:0/18:0) (SMP40337); De Novo Triacylglycerol Biosynthesis TG(i-20:0/a-25:0/19:0) (SMP40338); De Novo Triacylglycerol Biosynthesis TG(i-20:0/a-25:0/20:0) (SMP40339); De Novo Triacylglycerol Biosynthesis TG(i-20:0/a-25:0/21:0) (SMP40340); De Novo Triacylglycerol Biosynthesis TG(i-20:0/a-25:0/22:0) (SMP40341); De Novo Triacylglycerol Biosynthesis TG(i-20:0/a-25:0/8:0) (SMP40342); De Novo Triacylglycerol Biosynthesis TG(i-20:0/a-25:0/a-13:0) (SMP40343); De Novo Triacylglycerol Biosynthesis TG(i-20:0/a-25:0/a-15:0) (SMP40344); De Novo Triacylglycerol Biosynthesis TG(i-20:0/a-25:0/a-17:0) (SMP40345); De Novo Triacylglycerol Biosynthesis TG(i-20:0/a-25:0/a-21:0) (SMP40346); De Novo Triacylglycerol Biosynthesis TG(i-20:0/a-25:0/a-25:0) (SMP40347); De Novo Triacylglycerol Biosynthesis TG(i-20:0/a-25:0/i-12:0) (SMP40348); De Novo Triacylglycerol Biosynthesis TG(i-20:0/a-25:0/i-13:0) (SMP40349); De Novo Triacylglycerol Biosynthesis TG(i-20:0/a-25:0/i-14:0) (SMP40350); De Novo Triacylglycerol Biosynthesis TG(i-20:0/a-25:0/i-15:0) (SMP40351); De Novo Triacylglycerol Biosynthesis TG(i-20:0/a-25:0/i-16:0) (SMP40352); De Novo Triacylglycerol Biosynthesis TG(i-20:0/a-25:0/i-17:0) (SMP40353); De Novo Triacylglycerol Biosynthesis TG(i-20:0/a-25:0/i-18:0) (SMP40354); De Novo Triacylglycerol Biosynthesis TG(i-20:0/a-25:0/i-19:0) (SMP40355); De Novo Triacylglycerol Biosynthesis TG(i-20:0/a-25:0/i-21:0) (SMP40356); De Novo Triacylglycerol Biosynthesis TG(i-20:0/a-25:0/i-22:0) (SMP40357); De Novo Triacylglycerol Biosynthesis TG(i-20:0/a-25:0/i-24:0) (SMP40358); De Novo Triacylglycerol Biosynthesis TG(i-20:0/i-12:0/10:0) (SMP40359); De Novo Triacylglycerol Biosynthesis TG(i-20:0/i-12:0/12:0) (SMP40360); De Novo Triacylglycerol Biosynthesis TG(i-20:0/i-12:0/13:0) (SMP40361); De Novo Triacylglycerol Biosynthesis TG(i-20:0/i-12:0/14:0) (SMP40362); De Novo Triacylglycerol Biosynthesis TG(i-20:0/i-12:0/15:0) (SMP40363); De Novo Triacylglycerol Biosynthesis TG(i-20:0/i-12:0/16:0) (SMP40364); De Novo Triacylglycerol Biosynthesis TG(i-20:0/i-12:0/17:0) (SMP40365); De Novo Triacylglycerol Biosynthesis TG(i-20:0/i-12:0/18:0) (SMP40366); De Novo Triacylglycerol Biosynthesis TG(i-20:0/i-12:0/19:0) (SMP40367); De Novo Triacylglycerol Biosynthesis TG(i-20:0/i-12:0/20:0) (SMP40368); De Novo Triacylglycerol Biosynthesis TG(i-20:0/i-12:0/21:0) (SMP40369); De Novo Triacylglycerol Biosynthesis TG(i-20:0/i-12:0/22:0) (SMP40370); De Novo Triacylglycerol Biosynthesis TG(i-20:0/i-12:0/8:0) (SMP40371); De Novo Triacylglycerol Biosynthesis TG(i-20:0/i-12:0/a-13:0) (SMP40372); De Novo Triacylglycerol Biosynthesis TG(i-20:0/i-12:0/a-15:0) (SMP40373); De Novo Triacylglycerol Biosynthesis TG(i-20:0/i-12:0/a-17:0) (SMP40374); De Novo Triacylglycerol Biosynthesis TG(i-20:0/i-12:0/a-21:0) (SMP40375); De Novo Triacylglycerol Biosynthesis TG(i-20:0/i-12:0/a-25:0) (SMP40376); De Novo Triacylglycerol Biosynthesis TG(i-20:0/i-12:0/i-12:0) (SMP40377); De Novo Triacylglycerol Biosynthesis TG(i-20:0/i-12:0/i-13:0) (SMP40378); De Novo Triacylglycerol Biosynthesis TG(i-20:0/i-12:0/i-14:0) (SMP40379); De Novo Triacylglycerol Biosynthesis TG(i-20:0/i-12:0/i-15:0) (SMP40380); De Novo Triacylglycerol Biosynthesis TG(i-20:0/i-12:0/i-16:0) (SMP40381); De Novo Triacylglycerol Biosynthesis TG(i-20:0/i-12:0/i-17:0) (SMP40382)